Pyrimidine metabolism in Coprococcus sp. ART55/1
Subsystem of Path2Models BMID000000142433, a genome-scale metabolic model of Coprococcus sp. ART55/1. It holds 46 reactions and 31 genes.
The model assigns no subsystems; reactions are grouped by the KEGG pathway of their KEGG reaction, so a group may be only a fragment of its pathway. Arrows are two-way because the pipeline did not curate directions.

1. ATP:UMP phosphotransferase, EC 2.7.4.14, 2.7.4.22, 2.7.4.25, 2.7.4.4
   UDP + ADP ⇌ ATP + UMP(2-)  (intracellular)
   Genes: CCU_24720
   KEGG R00158

2. UMP:diphosphate phospho-alpha-D-ribosyltransferase, EC 2.4.2.9
   uracil + 5-phosphoribosyl diphosphate ⇌ diphosphate(3-) + UMP(2-)  (intracellular)
   Genes: CCU_08640
   KEGG R00966

3. Orotidine-5'-phosphate:diphosphate phospho-alpha-D-ribosyl-transferase, EC 2.4.2.10
   orotate + 5-phosphoribosyl diphosphate ⇌ diphosphate(3-) + orotidine 5'-phosphate(3-)  (intracellular)
   Genes: CCU_17270
   KEGG R01870

4. orotidine-5'-phosphate carboxy-lyase (UMP-forming), EC 4.1.1.23
   H(+) + orotidine 5'-phosphate(3-) ⇌ CO(2) + UMP(2-)  (intracellular)
   Genes: CCU_24050
   KEGG R00965

5. ATP:uridine 5'-phosphotransferase, EC 2.7.1.48
   H(+) + ADP + UMP(2-) ⇌ uridine + ATP  (intracellular)
   Genes: CCU_12690
   KEGG R00964

6. UTP:uridine 5'-phosphotransferase, EC 2.7.1.48
   2 H(+) + UDP + UMP(2-) ⇌ UTP (3-) + uridine  (intracellular)
   Genes: CCU_12690
   KEGG R00967

7. GTP:uridine 5'-phosphotransferase, EC 2.7.1.48
   H(+) + uridine + GTP ⇌ H(+) + GDP(2-) + UMP(2-)  (intracellular)
   Genes: CCU_12690
   KEGG R00968

8. GTP:cytidine 5'-phosphotransferase, EC 2.7.1.-, 2.7.1.48
   H(+) + cytidine + GTP ⇌ H(+) + GDP(2-) + CMP  (intracellular)
   Genes: CCU_12690
   KEGG R00517

9. ITP:uridine 5'-phosphotransferase, EC 2.7.1.48
   2 H(+) + UMP(2-) + IDP ⇌ uridine + ITP(3-)  (intracellular)
   Genes: CCU_12690
   KEGG R00970

10. ITP:cytidine 5'-phosphotransferase, EC 2.7.1.48
   2 H(+) + CMP + IDP ⇌ cytidine + ITP(3-)  (intracellular)
   Genes: CCU_12690
   KEGG R00962

11. ATP:cytidine 5'-phosphotransferase, EC 2.7.1.-, 2.7.1.48, 2.7.1.76
   H(+) + CMP + ADP ⇌ ATP + cytidine  (intracellular)
   Genes: CCU_12690
   KEGG R00513

12. UTP:cytidine 5'-phosphotransferase, EC 2.7.1.48
   2 H(+) + UDP + CMP ⇌ UTP (3-) + cytidine  (intracellular)
   Genes: CCU_12690
   KEGG R00516

13. dATP:cytidine 5'-phosphotransferase, EC 2.7.1.48
   H(+) + CMP + dADP ⇌ dATP + cytidine  (intracellular)
   Genes: CCU_12690
   KEGG R01548

14. dGTP:cytidine 5'-phosphotransferase, EC 2.7.1.48
   2 H(+) + CMP + dGDP ⇌ cytidine + dGTP(3-)  (intracellular)
   Genes: CCU_12690
   KEGG R02091

15. dTTP:cytidine 5'-phosphotransferase, EC 2.7.1.48
   2 H(+) + dTDP + CMP ⇌ cytidine + dTTP(3-)  (intracellular)
   Genes: CCU_12690
   KEGG R02096

16. dCTP:cytidine 5'-phosphotransferase, EC 2.7.1.48
   2 H(+) + CMP + dCDP ⇌ cytidine + dCTP(3-)  (intracellular)
   Genes: CCU_12690
   KEGG R02371

17. dUTP:cytidine 5'-phosphotransferase, EC 2.7.1.48
   2 H(+) + CMP + dUDP ⇌ cytidine + dUTP(3-)  (intracellular)
   Genes: CCU_12690
   KEGG R02372

18. Cytidine aminohydrolase, EC 3.5.4.5
   H(+) + H2O + cytidine ⇌ NH4(+) + uridine  (intracellular)
   Genes: CCU_15530
   KEGG R01878

19. UTP:ammonia ligase (ADP-forming), EC 6.3.4.2
   2 H(+) + CTP(3-) + ADP + phosphate ⇌ UTP (3-) + NH4(+) + ATP  (intracellular)
   Genes: CCU_05080
   KEGG R00571

20. dCMP aminohydrolase, EC 3.5.4.12, 3.5.4.14
   H(+) + H2O + dCMP(2-) ⇌ NH4(+) + dUMP  (intracellular)
   Genes: CCU_11370
   KEGG R01663

21. dUTP nucleotidohydrolase, EC 3.6.1.19, 3.6.1.23
   H2O + dUTP(3-) ⇌ H(+) + diphosphate(3-) + dUMP  (intracellular)
   Genes: CCU_08950 or CCU_17180
   KEGG R02100

22. ATP:dUMP phosphotransferase, EC 2.7.4.14, 2.7.4.22, 2.7.4.25, 2.7.4.4, 2.7.4.9, 2.7.4.-
   dUDP + ADP ⇌ dUMP + ATP  (intracellular)
   Genes: CCU_18680
   KEGG R02098

23. 5,10-Methylenetetrahydrofolate:dUMP C-methyltransferase, EC 2.1.1.45
   (6R)-5,10-methylenetetrahydrofolate + dUMP ⇌ dTMP + dihydrofolate(2-)  (intracellular)
   Genes: CCU_27860
   KEGG R02101

24. ATP:dTMP phosphotransferase, EC 2.7.4.12, 2.7.4.9
   dTDP + ADP ⇌ dTMP + ATP  (intracellular)
   Genes: CCU_18680
   KEGG R02094

25. UTP:RNA uridylyltransferase, EC 2.7.7.48, 2.7.7.52, 2.7.7.6
   diphosphate(3-) + A 3'-phosphopolynucleotide ⇌ UTP (3-) + A 3'-phosphopolynucleotide  (intracellular)
   Genes: CCU_10460 or CCU_16390 or CCU_16410 or CCU_24500
   KEGG R00443

26. CTP:RNA cytidylyltransferase (DNA-directed), EC 2.7.7.48, 2.7.7.6
   A 3'-phosphopolynucleotide + CTP(3-) ⇌ diphosphate(3-) + A 3'-phosphopolynucleotide  (intracellular)
   Genes: CCU_10460 or CCU_16390 or CCU_16410 or CCU_24500
   KEGG R00442

27. Deoxycytidine triphosphate:DNA deoxynucleotidyltransferase (DNA-directed), EC 2.7.7.7
   diphosphate(3-) + DNA ⇌ dCTP(3-) + DNA  (intracellular)
   Genes: CCU_01600 or CCU_02920 or CCU_17610 or CCU_18670 or CCU_24790
   KEGG R00377

28. dCTP:uridine 5'-phosphotransferase, EC 2.7.1.48
   2 H(+) + dCDP + UMP(2-) ⇌ uridine + dCTP(3-)  (intracellular)
   Genes: CCU_12690
   KEGG R02327

29. 2'-Deoxyuridine 5'-triphosphate:oxydized-thioredoxin 2'-oxidoreductase, EC 1.17.4.2
   thioredoxin + CTP(3-) ⇌ thioredoxin disulfide + H2O + dCTP(3-)  (intracellular)
   Genes: CCU_08970
   KEGG R02022

30. NADPH:oxidized-thioredoxin oxidoreductase, EC 1.6.4.5, 1.8.1.9
   H(+) + thioredoxin disulfide + NADPH ⇌ thioredoxin + NADP(+)  (intracellular)
   Genes: CCU_23460
   KEGG R02016

31. 2'-Deoxyuridine 5'-triphosphate:oxydized-thioredoxin 2'-oxidoreductase, EC 1.17.4.2
   thioredoxin disulfide + H2O + dUTP(3-) ⇌ UTP (3-) + thioredoxin  (intracellular)
   Genes: CCU_08970
   KEGG R02023

32. UTP:L-glutamine amido-ligase (ADP-forming), EC 6.3.4.2
   2 H(+) + CTP(3-) + ADP + L-glutamate + phosphate ⇌ UTP (3-) + H2O + ATP + L-glutamine zwitterion  (intracellular)
   Genes: CCU_05080
   KEGG R00573

33. hydrogen-carbonate:L-glutamine amido-ligase (ADP-forming, carbamate-phosphorylating), EC 6.3.5.5
   H2O + 2 ATP + L-glutamine zwitterion + bicarbonate ⇌ 2 H(+) + carbamoyl phosphate(2-) + 2 ADP + L-glutamate + phosphate  (intracellular)
   Genes: CCU_27910 or CCU_27920
   KEGG R00575

34. carbamoyl-phosphate:L-aspartate carbamoyltransferase, EC 2.1.3.2
   H(+) + N-carbamoyl-L-aspartate(2-) + phosphate ⇌ carbamoyl phosphate(2-) + L-aspartate(1-)  (intracellular)
   Genes: CCU_17940 or CCU_17950
   KEGG R01397

35. Uridine triphosphate pyrophosphohydrolase, EC 3.1.3.31, 3.1.4.1, 3.6.1.19, 3.6.1.23, 3.6.1.8, 3.6.1.9
   H(+) + diphosphate(3-) + UMP(2-) ⇌ UTP (3-) + H2O  (intracellular)
   Genes: CCU_17180
   KEGG R00662

36. dATP:uridine 5'-phosphotransferase, EC 2.7.1.48
   H(+) + dADP + UMP(2-) ⇌ dATP + uridine  (intracellular)
   Genes: CCU_12690
   KEGG R01549

37. dGTP:uridine 5'-phosphotransferase, EC 2.7.1.48
   2 H(+) + dGDP + UMP(2-) ⇌ uridine + dGTP(3-)  (intracellular)
   Genes: CCU_12690
   KEGG R01880

38. dTTP:uridine 5'-phosphotransferase, EC 2.7.1.48
   2 H(+) + dTDP + UMP(2-) ⇌ uridine + dTTP(3-)  (intracellular)
   Genes: CCU_12690
   KEGG R02097

39. deoxythymidine triphosphate:DNA deoxynucleotidyltransferase (DNA-directed), EC 2.7.7.7
   diphosphate(3-) + DNA ⇌ dTTP(3-) + DNA  (intracellular)
   Genes: CCU_01600 or CCU_02920 or CCU_17610 or CCU_18670 or CCU_24790
   KEGG R00378

40. dUTP:uridine 5'-phosphotransferase, EC 2.7.1.48
   2 H(+) + dUDP + UMP(2-) ⇌ uridine + dUTP(3-)  (intracellular)
   Genes: CCU_12690
   KEGG R02332

41. Uridine:phosphate alpha-D-ribosyltransferase, EC 2.4.2.2, 2.4.2.3
   uridine + phosphate ⇌ uracil + alpha-D-ribose 1-phosphate(2-)  (intracellular)
   Genes: CCU_20730
   KEGG R01876

42. Deoxycytidine aminohydrolase, EC 3.5.4.14, 3.5.4.5
   H(+) + H2O + 2'-deoxycytidine ⇌ NH4(+) + 2'-deoxyuridine  (intracellular)
   Genes: CCU_15530
   KEGG R02485

43. (S)-dihydroorotate:fumarate oxidoreductase, EC 1.3.98.1
   orotate + succinate(2-) ⇌ (S)-dihydroorotate + fumarate(2-)  (intracellular)
   Genes: CCU_24020
   KEGG R01867

44. (S)-dihydroorotate amidohydrolase, EC 3.5.2.3
   H2O + (S)-dihydroorotate ⇌ H(+) + N-carbamoyl-L-aspartate(2-)  (intracellular)
   Genes: CCU_24160 or CCU_24170
   KEGG R01993

45. (S)-dihydroorotate:quinone oxidoreductase, EC 1.3.5.2
   orotate + a quinol ⇌ a quinone + (S)-dihydroorotate  (intracellular)
   Genes: CCU_24020
   KEGG R01868

46. (S)-dihydroorotate:NAD+ oxidoreductase, EC 1.3.1.14, 1.3.3.2, 1.3.99.11
   H(+) + NADH(2-) + orotate ⇌ (S)-dihydroorotate + NAD(+)  (intracellular)
   Genes: CCU_24020
   KEGG R01869

Genes: CCU_24720, CCU_27910, CCU_27920, CCU_17940, CCU_17950, CCU_24160, CCU_24170, CCU_24020, CCU_17270, CCU_10460, CCU_16390, CCU_16410, CCU_24500, CCU_05080, CCU_08640, CCU_12690, CCU_20730, CCU_15530, CCU_23460, CCU_08970, CCU_01600, CCU_02920, CCU_17610, CCU_18670, CCU_24790, CCU_11370, CCU_08950, CCU_17180, CCU_18680, CCU_27860, CCU_24050